SRR9205606.asm1 (Gibbons-Lab/2021_microbiome_course_data), a genome-scale metabolic model of an organism or community that the file does not name: subsystems with one or two reactions
The model file names no subsystems; reactions are grouped by the subsystem or pathway that their identifiers have in BiGG, VMH, KEGG or MetaCyc, so a group may be only a fragment of its pathway.

1. 1,3-propanediol dehydrogenase
   H+ + L-Lactaldehyde + Nicotinamide adenine dinucleotide phosphate - reduced <=> 1,3-Propanediol + Nicotinamide adenine dinucleotide phosphate  (cytosol)
   Genes: k141_99_104
Subsystem: Alternate Carbon

1. 2-dehydropantoate formaldehyde-lyase (3-methyl-2-oxobutanoate-forming), EC 2.1.2.11, 4.1.2.12
   2-Dehydropantoate <=> 3-Methyl-2-oxobutanoate + Formaldehyde  (cytosol)
   Genes: k141_95_42
2. Pantoate---beta-alanine ligase, EC 6.3.2.1
   Beta-Alanine + ATP + (R)-Pantoate => AMP + H+ + (R)-Pantothenate + Diphosphate  (cytosol)
   Genes: k141_62_86
Subsystem: Pantothenate and CoA biosynthesis

1. 2 succinyl 6 hydroxy 2 4 cyclohexadiene 1 carboxylate synthase, EC 2.2.1.9, 2.5.1.64, 4.1.1.71, 4.1.3.-, 4.2.99.20
   2-Oxoglutarate + H+ + Isochorismate <=> 2-Succinyl-6-hydroxy-2,4-cyclohexadiene-1-carboxylate + CO2 + Pyruvate  (cytosol)
   Genes: k141_53_23
2. R05611
   All-trans-Heptaprenyl diphosphate + Isopentenyl diphosphate => All-trans-Octaprenyl diphosphate + Diphosphate  (cytosol)
   Genes: k141_61_9
Subsystem: Ubiquinone and other terpenoid-quinone biosynthesis

1. Acetoin dehydrogenase
   R Acetoin + Coenzyme A + Nicotinamide adenine dinucleotide => Acetaldehyde + Acetyl-CoA + H+ + Nicotinamide adenine dinucleotide - reduced  (cytosol)
   Genes: k141_135_51 and k141_61_86
Subsystem: Alternate Carbon, Butanediol Metabolism

1. 2 aminoethylphosphonate pyruvate transaminase, EC 2.6.1.37
   2-Aminoethylphosphonate + Pyruvate => Phosphonoacetaldehyde + L-Alanine + H+  (cytosol)
   Genes: k141_4_243
2. Phosphonoacetaldehyde hydrolase, EC 3.11.1.1
   Phosphonoacetaldehyde + H2O => Acetaldehyde + Phosphate  (cytosol)
   Genes: k141_4_243 or k141_4_244 or k141_57_59
Subsystem: aminophosphonate metabolism

1. 2 aminoethylphosphonate pyruvate transaminase
   2-Aminoethylphosphonate + Pyruvate <=> L-Alanine + Phosphonoacetaldehyde + H+  (cytosol)
   Genes: k141_4_243
2. Phosphonoacetaldehyde hydrolase
   H2O + Phosphonoacetaldehyde => Acetaldehyde + Phosphate  (cytosol)
   Genes: k141_4_244
Subsystem: Phosphonate and phosphinate metabolism

1. 4 amino 5 hydroxymethyl 2 methylpyrimidine synthetase
   5-amino-1-(5-phospho-D-ribosyl)imidazole + 2 H+ => 4-Amino-5-hydroxymethyl-2-methylpyrimidine + Glycolaldehyde + Phosphate  (cytosol)
   Genes: k141_95_5
2. Thiazole synthesis from xylulose
   L-Cysteine + 1-deoxy-D-xylulose + Oxidized ferredoxin + L-Tyrosine => 4-Hydroxy-benzyl alcohol + 4-Methyl-5-(2-hydroxyethyl)-thiazole + CO2 + Reduced ferredoxin + H2O + 2 H+ + Ammonium + Pyruvate  (cytosol)
   Genes: k141_95_6
Subsystem: Thiamine metabolism

1. 4 amino 5 hydroxymethyl 2 methylpyrimidine synthetase
   5-amino-1-(5-phospho-D-ribosyl)imidazole + H2O => 4-Amino-5-hydroxymethyl-2-methylpyrimidine + Glycolaldehyde + 0.5 O2 + Phosphate  (cytosol)
   Genes: k141_95_5
2. Biotin synthase, EC 2.8.1.6
   Dethiobiotin + 2 Sulfur => Biotin + Hydrogen sulfide  (cytosol)
   Genes: k141_11_14
Subsystem: Coenzymes and prosthetic groups

1. O-aceytlhomoserine thiol lyase
   O Acetyl L homoserine + Hydrogen sulfide => Acetate + L-Homocysteine + H+  (cytosol)
   Genes: k141_57_249
Subsystem: Amino acid metabolism: Cysteine and Methionine metabolism

1. Phosphoribosylaminoimidazole carboxylase  ATP dependent
   5-amino-1-(5-phospho-D-ribosyl)imidazole + ATP + CO2 + H2O => 5-amino-1-(5-phospho-D-ribosyl)imidazole-4-carboxylate + ADP + 2 H+ + Phosphate  (cytosol)
   Genes: k141_79_119
2. Phosphoribosylamine---glycine ligase, EC 6.3.4.13
   ATP + Glycine + 5-Phospho-beta-D-ribosylamine <=> ADP + N1-(5-Phospho-D-ribosyl)glycinamide + H+ + Phosphate  (cytosol)
   Genes: k141_61_18
Subsystem: Purine metabolism (De novo)

1. Phosphoribosylaminoimidazole carboxylase, EC 4.1.1.21
   5-amino-1-(5-phospho-D-ribosyl)imidazole + CO2 <=> 5-amino-1-(5-phospho-D-ribosyl)imidazole-4-carboxylate + H+  (cytosol)
   Genes: k141_79_119 or (k141_33_236 and k141_79_119)
Subsystem: IMP Biosynthesis

1. Alcohol dehydrogenase  glycerol  NADP, EC 1.1.1.2, 1.1.1.21, 1.1.1.372, 1.1.1.72
   D-Glyceraldehyde + H+ + Nicotinamide adenine dinucleotide phosphate - reduced <=> Glycerol + Nicotinamide adenine dinucleotide phosphate  (cytosol)
   Genes: k141_27_128 or k141_33_93 or k141_96_59
Subsystem: Glycerolipid metabolism

1. Alcohol dehydrogenase Propanal, EC 1.1.1.1, 1.1.1.2, 1.1.1.202, 1.1.1.21, 1.1.1.51
   H+ + Nicotinamide adenine dinucleotide - reduced + Propanal <=> Nicotinamide adenine dinucleotide + 1-Propanol  (cytosol)
   Genes: k141_96_59
Subsystem: 1 2 Propanediol Catabolism

1. Anthranilate synthase 2, EC 4.1.3.27
   Chorismate + Ammonium => Anthranilate + H2O + H+ + Pyruvate  (cytosol)
   Genes: k141_99_100 or k141_99_101 or (k141_99_100 and k141_99_101)
2. Quinate dehydrogenase  NADP
   Nicotinamide adenine dinucleotide phosphate + Quinate <=> 3-Dehydroquinate + H+ + Nicotinamide adenine dinucleotide phosphate - reduced  (cytosol)
   Genes: k141_62_126
Subsystem: Phenylalanine, tyrosine and tryptophan biosynthesis

1. Nalpha-(beta-alanyl)-L-histidine hydrolase IR
   L-Carnosine + H2O => Beta-Alanine + L-Histidine  (cytosol)
   Genes: k141_108_138
2. B alanine pyruvate aminotransferase, EC 2.6.1.18
   Beta-Alanine + Pyruvate <=> L-Alanine + Malonate semialdehyde  (cytosol)
   Genes: k141_11_14
Subsystem: beta-Alanine metabolism

1. Adenosine 5'-phosphosulfate reductase;, EC 1.8.4.10
   Adenosine 5'-phosphosulfate + Reduced thioredoxin => AMP + 2 H+ + Sulfite + Oxidized thioredoxin  (cytosol)
   Genes: k141_27_21 or k141_57_145
2. Metanesulfonate reductase  NADPH2, EC 1.8.2.2
   Methanethiol + 3 H2O + 3 Nicotinamide adenine dinucleotide phosphate <=> 4 H+ + Methanesulfonate + 3 Nicotinamide adenine dinucleotide phosphate - reduced  (cytosol)
Subsystem: Sulfur metabolism

1. Arginase, EC 3.5.3.1
   L-Arginine + H2O => Ornithine + Urea  (cytosol)
   Genes: k141_127_51
Subsystem: Urea cycle/amino group metabolism

1. Aspartate 4-decarboxylase, EC 4.1.1.12
   L-Aspartate + H+ => L-Alanine + CO2  (cytosol)
   Genes: k141_33_211
Subsystem: Alanine, aspartate and glutamate metabolism

1. Beta glucosidase  periplasmic
   Cellobiose + H2O => 2 D-Glucose  (periplasm)
   Genes: k141_94_78
Subsystem: Cell Envelope Biosynthesis, Cellulose Metabolism

1. Beta ureidopropionase
   3-Ureidoisobutyrate + H2O + 2 H+ => L-3-Amino-isobutanoate + CO2 + Ammonium  (cytosol)
Subsystem: Alternate Carbon and Nitrogen source, Nucleotide Metabolism

1. Catalase, EC 1.11.1.21, 1.11.1.6
   2 Hydrogen peroxide => 2 H2O + O2  (cytosol)
   Genes: k141_4_190
2. Superoxide dismutase, EC 1.15.1.1
   2 H+ + 2 Superoxide anion => Hydrogen peroxide + O2  (cytosol)
   Genes: k141_95_10
Subsystem: ROS Detoxification

1. Choline dehydrogenase, EC 1.1.1.1
   Choline + Nicotinamide adenine dinucleotide => Betaine aldehyde + H+ + Nicotinamide adenine dinucleotide - reduced  (cytosol)
   Genes: k141_96_59
Subsystem: Other Amino Acid Metabolism

1. Choline dehydrogenase  FAD dependent, EC 1.1.99.1
   Choline + Flavin adenine dinucleotide oxidized => Betaine aldehyde + Flavin adenine dinucleotide reduced  (cytosol)
   Genes: k141_96_59
Subsystem: Other function

1. D Amino acid dehydrogenase  D met
   Flavin adenine dinucleotide oxidized + H2O + D-Methionine => 2-keto-4-methylthiobutyrate + Flavin adenine dinucleotide reduced + Ammonium  (cytosol)
Subsystem: Alternate Carbon and Nitrogen source, D Amino acids Metabolism

1. Dihydoorotic acid dehydrogenase, EC 1.3.1.14
   Nicotinamide adenine dinucleotide - reduced + Orotate + H+ => (S)-Dihydroorotate + Nicotinamide adenine dinucleotide  (cytosol)
   Genes: k141_33_6
Subsystem: Pyrimidine Biosynthesis

1. 2 5 diketo D gluconate reductase
   2,5-diketo-D-gluconate + H+ + Nicotinamide adenine dinucleotide phosphate - reduced => 2-Dehydro-D-gluconate + Nicotinamide adenine dinucleotide phosphate  (cytosol)
   Genes: k141_27_128
Subsystem: Alternate Carbon, Ascorbate and Aldarate Metabolism

1. Enolase-phosphatase E1, EC 3.1.3.77
   2,3-diketo-5-methylthio-1-phosphopentane + H2O => 1,2-Dihydroxy-5-(methylthio)pent-1-en-3-one + Phosphate  (cytosol)
Subsystem: Methionine Salvage

1. Menaquinone:FAD oxidoreductase
   Flavin adenine dinucleotide reduced + Menaquinone 8 => Flavin adenine dinucleotide oxidized + Menaquinol 8  (cytosol)
   Genes: k141_10_33 or (k141_10_32 and k141_10_33)
Subsystem: Energy Metabolism

1. Formate dehydrogenase, EC 1.2.1.2
   Formate + Nicotinamide adenine dinucleotide => CO2 + Nicotinamide adenine dinucleotide - reduced  (cytosol)
   Genes: k141_114_237 or k141_53_69
Subsystem: Methane metabolism

1. FMN dependent monooxygenase  taurine
   Flavin mononucleotide reduced C17H21N4O9P + O2 + Taurine => Aminoacetaldehyde C2H5NO + FMN C17H19N4O9P + H2O + H+ + Sulfite  (cytosol)
Subsystem: Phosphate and sulfur

1. Ferredoxin---NADP+ reductase, EC 1.18.1.2
   2 Reduced ferredoxin + H+ + Nicotinamide adenine dinucleotide phosphate <=> 2 Oxidized ferredoxin + Nicotinamide adenine dinucleotide phosphate - reduced  (cytosol)
   Genes: k141_99_85
2. Mehler reaction, EC 1.6.3.2
   H+ + Nicotinamide adenine dinucleotide phosphate - reduced + 0.5 O2 => H2O + Nicotinamide adenine dinucleotide phosphate  (cytosol)
   Genes: k141_87_94
Subsystem: Photosynthesis

1. Farnesyltranstransferase, EC 2.5.1.29
   Farnesyl diphosphate + Isopentenyl diphosphate => Geranylgeranyl diphosphate + Diphosphate  (cytosol)
   Genes: k141_4_123 or k141_61_9 or k141_96_114
Subsystem: Cholesterol metabolism

1. GCDH
   Glutaryl-CoA mitochondria <=> Crotonoyl-CoA + CO2 + H+  (cytosol)
Subsystem: Lysine degradation

1. GDOCBIK
   Adenosyl cobinamide + GTP <=> Adenosyl cobinamide phosphate + GDP + H+  (cytosol)
   Genes: k141_4_77
Subsystem: Vitamin B12 and protoheme metabolism

1. Glucan hydrolysis by beta-1,4- and beta-1,3 glucosidase
   Beta-1,3/1,4-glucan (Barley, n=4, Glc beta1->3,4 Glc) + 3 H2O => 4 D-Glucose  (cytosol)
   Genes: k141_53_37 or k141_5_89
2. Glucan hydrolysis by beta-1,4- and beta-1,3 glucosidase
   Beta-1,3/1,4-glucan (Barley, n=6, Glc beta1->3,4 Glc) + 5 H2O => 6 D-Glucose  (cytosol)
   Genes: k141_53_37 or k141_5_89
Subsystem: Glucan Metabolism

1. Gylcine dehydrogenase (deamidating)
   Glyoxylate + H+ + Nicotinamide adenine dinucleotide - reduced + Ammonium => Glycine + H2O + Nicotinamide adenine dinucleotide  (cytosol)
   Genes: k141_108_187
Subsystem: Photorespiration/Glyoxylate Degredation

1. Glyoxalase I; Ni-dependent, EC 4.4.1.5
   (R)-S-Lactoylglutathione <=> Reduced glutathione + Methylglyoxal  (cytosol)
   Genes: k141_108_165
Subsystem: Calvin cycle/Pentose phosphate pathway

1. Glutathione peroxidase, EC 1.11.1.9
   2 Reduced glutathione + Hydrogen peroxide => Oxidized glutathione + 2 H2O  (extracellular space)
   Genes: k141_87_270
2. Glutathione peridoxase, EC 1.11.1.9
   2 Reduced glutathione + Hydrogen peroxide => Oxidized glutathione + 2 H2O  (cytosol)
   Genes: k141_87_270 or k141_94_52
Subsystem: Glutathione metabolism

1. Bidirectional [NiFe] Hydrogenase, EC 1.12.1.3, 1.12.1.5
   H+ + Nicotinamide adenine dinucleotide phosphate - reduced <=> Hydrogen + Nicotinamide adenine dinucleotide phosphate  (cytosol)
   Genes: k141_53_67 and k141_53_69
Subsystem: Hydrogen production

1. Hydroxylamine reductase, EC 1.7.1.10, 1.7.99.1
   2 H+ + Hydroxylamine + Nicotinamide adenine dinucleotide - reduced <=> H2O + Nicotinamide adenine dinucleotide + Ammonium  (cytosol)
   Genes: k141_95_31
2. NTRARz
   Nitrate + Reduced thioredoxin => H2O + Nitrite + Oxidized thioredoxin  (cytosol)
   Genes: k141_94_52
Subsystem: Nitrite metabolism

1. Trans-hexaprenyltranstransferase, EC 2.5.1.-
   All trans Hexaprenyl diphosphate + Isopentenyl diphosphate => All-trans-Heptaprenyl diphosphate + Diphosphate  (cytosol)
   Genes: k141_61_9
Subsystem: Teichoic acid biosynthesis

1. 3-Mercaptopyruvate:Cyanide Sulfurtransferase
   Mercaptopyruvate + Sulfite => Pyruvate + Thiosulfate  (cytosol)
Subsystem: Sulfite metabolism

1. Isocitrate dehydrogenase (NAD), EC 1.1.1.286, 1.1.1.41
   Isocitrate + Nicotinamide adenine dinucleotide <=> 2-Oxoglutarate + CO2 + Nicotinamide adenine dinucleotide - reduced  (cytosol)
   Genes: k141_4_111
Subsystem: Citrate cycle (TCA cycle)

1. B-ketoacyl synthetase (palmitate, n-C16:0), EC 2.3.1.41, 2.3.1.85
   Acetyl-CoA + 20 H+ + 7 Malonyl CoA + 14 Nicotinamide adenine dinucleotide phosphate - reduced => 7 CO2 + 8 Coenzyme A + 6 H2O + Hexadecanoate (n-C16:0) + 14 Nicotinamide adenine dinucleotide phosphate  (cytosol)
   Genes: (k141_105_47 and k141_109_3) or (k141_105_47 and k141_33_80 and k141_96_45) or (k141_105_47 and k141_109_3 and k141_33_80 and k141_87_7 and k141_96_45)
Subsystem: Fatty acid elongation

1. Potassium transport out via proton antiport
   H+ [extracellular space] + Potassium [cytosol] => H+ [cytosol] + Potassium [extracellular space]
   Genes: k141_87_165
2. Cation Diffusion Facilitator (Cdf) Tcdb:2.A.4.2.3
   Zinc [extracellular space] => Zinc [cytosol]
   Genes: k141_105_110 or k141_4_22 or k141_53_10 or k141_93_98
Subsystem: Channel-type facilitator

1. R00457
   2-Oxoglutarate + L-Lysine <=> L 2 Aminoadipate 6 semialdehyde + L-Glutamate  (cytosol)
Subsystem: L-alpha-aminoadipic acid (L-AAA) biosynthesis

1. Laminaribiase
   H2O + Laminaribiose => 2 D-Glucose  (cytosol)
   Genes: k141_53_37 or k141_5_89
Subsystem: Laminarine Metabolism

1. 2-C-methyl-D-erythritol 4-phosphate cytidylyltransferase
   2-C-methyl-D-erythritol 4-phosphate + CTP + H+ => 4-(cytidine 5'-diphospho)-2-C-methyl-D-erythritol + Diphosphate  (cytosol)
   Genes: k141_39_29
Subsystem: Cofactor and Prosthetic Group Biosynthesis, Terpenoid backbone biosynthesis

1. Myo-inositol 1-phosphatase
   H2O + 1D-myo-Inositol 1-phosphate => Myo-Inositol + Phosphate  (cytosol)
   Genes: k141_5_73
2. UDP-N-acetylglucosamine 1-carboxyvinyltransferase
   Phosphoenolpyruvate + UDP-N-acetyl-D-glucosamine => Phosphate + UDP-N-acetyl-3-O-(1-carboxyvinyl)-D-glucosamine  (cytosol)
   Genes: k141_4_251
Subsystem: Cell Wall/Membrane/Envelope Metabolism

1. 5, 10 methylenetetrahydrofolate reductase NADPH, EC 1.5.1.20
   2 H+ + 5,10-Methylenetetrahydrofolate + Nicotinamide adenine dinucleotide phosphate - reduced => 5-Methyltetrahydrofolate + Nicotinamide adenine dinucleotide phosphate  (cytosol)
   Genes: k141_27_64 or k141_96_2
Subsystem: Cofactor biosynthesis: Folate biosynthesis

1. Ammomnium proton dissociation
   H+ + Ammonia <=> Ammonium  (cytosol)
   Genes: none (spontaneous)
Subsystem: Other

1. Nucleoside-triphosphatase (ATP), EC 3.6.1.15, 3.6.1.3, 3.6.1.5, 3.6.1.8, 3.6.3.1, 3.6.3.10, 3.6.3.11, 3.6.3.12, 3.6.3.14, 3.6.3.15, 3.6.3.16, 3.6.3.17, 3.6.3.18, 3.6.3.19, 3.6.3.2, 3.6.3.20, 3.6.3.21, 3.6.3.22, 3.6.3.23, 3.6.3.24, 3.6.3.25, 3.6.3.26, 3.6.3.27, 3.6.3.28, 3.6.3.29, 3.6.3.3, 3.6.3.30, 3.6.3.31, 3.6.3.32, 3.6.3.33, 3.6.3.34, 3.6.3.35, 3.6.3.36, 3.6.3.37, 3.6.3.38, 3.6.3.39, 3.6.3.4, 3.6.3.40, 3.6.3.41, 3.6.3.42, 3.6.3.43, 3.6.3.44, 3.6.3.46, 3.6.3.47, 3.6.3.48, 3.6.3.49, 3.6.3.5, 3.6.3.50, 3.6.3.51, 3.6.3.52, 3.6.3.53, 3.6.3.54, 3.6.3.6, 3.6.3.7, 3.6.3.8, 3.6.3.9, 3.6.4.1, 3.6.4.10, 3.6.4.11, 3.6.4.12, 3.6.4.13, 3.6.4.2, 3.6.4.3, 3.6.4.4, 3.6.4.5, 3.6.4.6, 3.6.4.7, 3.6.4.8, 3.6.4.9
   ATP + H2O => ADP + H+ + Phosphate  (cytosol)
   Genes: k141_42_45 or k141_57_182
2. ATP maintenance requirement, EC 3.6.1.15, 3.6.1.3, 3.6.1.5
   ATP + H2O => ADP + H+ + Phosphate  (cytosol)
Subsystem: Biomass and maintenance functions

1. Pyruvate dehydrogenase (lipoamide), EC 1.2.4.1
   H+ + Lipoamide + Pyruvate => S-Acetyldihydrolipoamide + CO2  (cytosol)
   Genes: k141_135_50
2. Pyruvate dehydrogenase (dihydrolipoamide) reversible, EC 2.3.1.12, 2.3.1.168
   S-Acetyldihydrolipoamide + Coenzyme A <=> Acetyl-CoA + Dihydrolipoamide  (cytosol)
   Genes: k141_135_50
Subsystem: Gluconeogenesis

1. Pyridoxamine-pyruvic transaminase
   Pyridoxamine + Pyruvate <=> L-Alanine + Pyridoxal  (cytosol)
2. Pyridoxine oxidase, EC 1.1.3.12, 1.4.3.5
   O2 + Pyridoxine => Hydrogen peroxide + Pyridoxal  (cytosol)
   Genes: k141_108_168
Subsystem: Vitamin B6 metabolism

1. Phenethylamine pqq  oxidoreductase  deaminating
   H2O + Phenethylamine + Pyrroloquinoline-quinone => Ammonium + Phenylacetaldehyde + Reduced pyrroloquinoline-quinone  (periplasm)
Subsystem: Aromatic Compounds Degradation, Phenylacetyl CoA Catabolom

1. Polyphosphate utilization  GDP dependent
   47 GDP + Polyphosphate 50 => 47 GTP + Inorganic triphosphate  (cytosol)
   Genes: k141_99_111
2. Polyphosphate kinase  PolyP synthesis
   47 ATP + Inorganic triphosphate <=> 47 ADP + Polyphosphate 50  (cytosol)
   Genes: k141_99_111
Subsystem: Inorganic polyphosphates metabolism

1. 4'-Phosphopantothenate:L-cysteine ligase, EC 6.3.2.5
   D-4'-Phosphopantothenate + ATP + L-Cysteine => N-((R)-4-Phosphopantothenoyl)-L-cysteine + AMP + H+ + Diphosphate  (cytosol)
   Genes: k141_137_160
Subsystem: CoA Biosynthesis

1. Pseudouridylate synthase
   Alpha-D-Ribose 5-phosphate + Uracil => H2O + Pseudouridine 5 phosphate  (cytosol)
   Genes: k141_96_130 or k141_99_245
Subsystem: Translation

1. Pyridoxal oxidase, EC 1.4.3.5
   2 Hydrogen peroxide + Pyridoxamine => 2 H2O + Ammonium + 0.5 O2 + Pyridoxal  (cytosol)
   Genes: k141_108_168
Subsystem: Pyridoxine Metabolism

1. Raffinose hydrolyzing enzyme, EC 3.2.1.26
   H2O + Raffinose => D-Fructose + Melibiose  (cytosol)
   Genes: k141_108_3
Subsystem: Raffinose Metabolism

1. Sucrose phosphate synthase, EC 2.4.1.14
   D-Fructose 6-phosphate + UDPglucose => H+ + Sucrose 6-phosphate + UDP  (cytosol)
   Genes: k141_114_219
Subsystem: Glycogen and sucrose metabolism

1. Succinate:fumarate antiporter
   Fumarate [extracellular space] + Succinate [cytosol] <=> Fumarate [cytosol] + Succinate [extracellular space]
   Genes: k141_5_9
Subsystem: FUM transport

1. THZSN
   L-Cysteine + 1-deoxy-D-xylulose + L-Tyrosine => 4-Hydroxy-benzyl alcohol + 4-Methyl-5-(2-hydroxyethyl)-thiazole + CO2 + H2O + 2 H+ + Ammonium + Pyruvate  (cytosol)
   Genes: k141_95_3
Subsystem: Thiamin Biosynthesis

1. Tryptophan transaminase, EC 2.6.1.27
   2-Oxoglutarate + L-Tryptophan <=> L-Glutamate + Indolepyruvate  (cytosol)
   Genes: k141_39_41 or k141_57_241 or k141_96_120 or k141_9_24
Subsystem: Tryptophan metabolism

1. UDP-N-acetyl-D-glucosamine 2-epimerase (Hydrolysis), EC 3.2.1.183, 5.1.3.14, 5.1.3.7
   H2O + UDP-N-acetyl-D-glucosamine <=> N-Acetyl-D-mannosamine + H+ + UDP  (cytosol)
   Genes: k141_114_187 or k141_36_48 or k141_99_194
2. UDP-N-acetylglucosamine 4-epimerase, EC 5.1.3.2, 5.1.3.7
   UDP-N-acetyl-D-glucosamine <=> UDP-N-acetyl-D-galactosamine  (cytosol)
   Genes: k141_36_48 or k141_99_150 or k141_99_205 or k141_99_222
Subsystem: Aminosugar metabolism